One subsystem of KBase model GCF_001606005.1, a genome-scale metabolic model of Brevibacterium linens: 5 reactions and 17 genes.
The model file names no subsystems; reactions are grouped by the subsystem or pathway that their identifiers have in BiGG, VMH, KEGG or MetaCyc, so a group may be only a fragment of its pathway.

1. L-Alanine:3-oxopropanoate aminotransferase, EC 2.6.1.18
   L-Alanine + 3-Oxopropanoate ⇌ Pyruvate + beta-Alanine  (cytosol)
   Genes: A2T55_RS10330
   KEGG R00907

2. 3-aminopropanal:NAD+ oxidoreductase, EC 1.2.1.-, 1.2.1.19, 1.2.1.3
   NADH + 2 H+ + beta-Alanine ⇌ H2O + NAD + 3-Aminopropanal  (cytosol)
   Genes: A2T55_RS17025 and A2T55_RS06530 and A2T55_RS14780 and A2T55_RS03695 and A2T55_RS05800 and A2T55_RS11065 and A2T55_RS04625
   KEGG R00904

3. (R)-Pantoate:beta-alanine ligase (AMP-forming), EC 6.3.2.1
   ATP + beta-Alanine + Pantoate → PPi + AMP + 2 H+ + PAN  (cytosol)
   Genes: A2T55_RS13390
   KEGG R02473

4. 3-Hydroxypropionyl-CoA hydro-lyase, EC 4.2.1.116, 4.2.1.17
   3-Hydroxypropanoyl-CoA ⇌ H2O + Acrylyl-CoA  (cytosol)
   Genes: A2T55_RS14330 and A2T55_RS16525 and A2T55_RS03330 and A2T55_RS01460 and A2T55_RS15860 and A2T55_RS03300 and A2T55_RS14510 and A2T55_RS05435
   KEGG R03045

5. L-aspartate 1-carboxy-lyase (beta-alanine-forming), EC 4.1.1.11, 4.1.1.15
   L-Aspartate + H+ → CO2 + beta-Alanine  (cytosol)
   KEGG R00489

Genes: A2T55_RS10330, A2T55_RS14330, A2T55_RS16525, A2T55_RS03330, A2T55_RS01460, A2T55_RS15860, A2T55_RS03300, A2T55_RS14510, A2T55_RS05435, A2T55_RS17025, A2T55_RS06530, A2T55_RS14780, A2T55_RS03695, A2T55_RS05800, A2T55_RS11065, A2T55_RS04625, A2T55_RS13390

Subsystem: beta-Alanine metabolism